AGORA2 Streptococcus pneumoniae INV104: Cholesterol metabolism
Organism: Streptococcus pneumoniae INV104
3 reactions and 2 genes.

reaction | equation | compartment | EC | gene rule | PMID
Dimethylallyltranstransferase | Dimethylallyl diphosphate + Isopentenyl diphosphate -> Geranyl diphosphate + Diphosphate | cytosol | 2.5.1.1 | unknown genes and INV104_RS05995 and unknown gene | -
Geranyltranstransferase | Geranyl diphosphate + Isopentenyl diphosphate -> Farnesyl diphosphate + Diphosphate | cytosol | 2.5.1.10 | unknown genes and INV104_RS05995 | -
Farnesyltranstransferase (Trans, Trans, Cis-Geranylgeranyl Diphosphate-Generating) | Farnesyl diphosphate + Isopentenyl diphosphate -> Diphosphate + trans,trans,cis-Geranylgeranyl diphosphate | cytosol | 2.5.1.- | INV104_RS01295 | -

Genes: INV104_RS05995, INV104_RS01295